AGORA2 Escherichia sp TW09308: Alanine and aspartate metabolism
Organism: Escherichia sp TW09308
10 reactions and 12 genes.

1. Alanine Racemase, EC 5.1.1.1
   L-alanine <-> D-alanine  (cytosol)
   Genes: ESM_RS0108530 or ESM_RS0100840

2. D-alanine--D-alanine ligase (EC 6.3.2.4)
   2 D-alanine + ATP -> ADP + D-Alanyl-D-alanine + H+ + phosphate  (cytosol)

3. D-Amino acid dehydrogenase, EC 1.4.99.1
   D-alanine + FAD + H2O -> FADH2 + Ammonium + Pyruvate  (cytosol)
   Genes: ESM_RS0107170 or ESM_RS0100835

4. Argininosuccinate Lyase, EC 4.3.2.1
   N(omega)-(L-Arginino)succinate <-> L-arginine + Fumarate  (cytosol)
   Genes: ESM_RS0104580

5. Argininosuccinate Synthase, EC 6.3.4.5
   L-aspartate + ATP + L-citrulline -> AMP + N(omega)-(L-Arginino)succinate + H+ + Diphosphate  (cytosol)
   Genes: ESM_RS0115850

6. Asparagine Synthase (Glutamine-Hydrolysing), EC 6.3.5.4
   L-aspartate + ATP + L-glutamine + H2O -> AMP + L-asparagine + L-glutamate + H+ + Diphosphate  (cytosol)
   Genes: ESM_RS0121325 or ESM_RS1000000127975

7. L-Asparagine Amidohydrolase / Cyanoamino Acid Metabolism / Nitrogen Metabolism Ec:3.5.1.1 Ec:3.5.1.38
   L-asparagine + H2O -> L-aspartate + Ammonium  (cytosol)
   Genes: ESM_RS0113395

8. asparagine synthetase, EC 6.3.1.1
   L-aspartate + ATP + Ammonium -> AMP + L-asparagine + H+ + Diphosphate  (cytosol)
   Genes: ESM_RS0110310

9. L-aspartase, EC 4.3.1.1
   L-aspartate -> Fumarate + Ammonium  (cytosol)
   Genes: ESM_RS0103110

10. Aspartate Transaminase, EC 2.6.1.1
   2-Oxoglutarate + L-aspartate <-> L-glutamate + Oxaloacetate  (cytosol)
   Genes: ESM_RS0105795

Genes: ESM_RS0108530, ESM_RS0100840, ESM_RS0104580, ESM_RS0115850, ESM_RS0121325, ESM_RS1000000127975, ESM_RS0110310, ESM_RS0103110, ESM_RS0105795, ESM_RS0107170, ESM_RS0100835, ESM_RS0113395